MetaCyc:malate-oxaloacetate shuttle II in an organism or community that the file does not name
Subsystem of Model Exported from COBRA Toolbox (emilpaulitz/PCM), a genome-scale metabolic model of an organism or community that the file does not name. It holds 4 reactions and 2 genes.

1. (S)-malate:NAD+ oxidoreductase (R00342), EC 1.1.1.37
   Malate + NAD+ -> NADH + Oxaloacetate + H+, proton  (chloroplast)
   Genes: ATBay_0_3G43560

2. (S)-malate:NAD+ oxidoreductase (reversible) (R00342_REV), EC 1.1.1.37
   NADH + Oxaloacetate + H+, proton -> Malate + NAD+  (chloroplast)
   Genes: ATBay_0_3G43560

3. (S)-malate:NADP+ oxidoreductase (R00343), EC 1.1.1.82
   NADP+ + Malate -> NADPH + Oxaloacetate + H+, proton  (chloroplast)
   Genes: ATBay_0_5G56970

4. (S)-malate:NADP+ oxidoreductase (reversible) (R00343_REV), EC 1.1.1.82
   NADPH + Oxaloacetate + H+, proton -> NADP+ + Malate  (chloroplast)
   Genes: ATBay_0_5G56970

Genes: ATBay_0_3G43560, ATBay_0_5G56970